A KEGG organism pathway
Organism: Fusobacterium animalis 4_8 (Prokaryotes > Bacteria > Fusobacteriota > Fusobacterium)
Genes are placed on KEGG's reference pathway by orthology. The organism may not use every step.
Only part of this genome's gene assignments is listed here.

Genes:
* HMPREF0409_01125: signal peptidase I [K03100; EC 3.4.21.89]
* HMPREF0409_01884: lipoprotein signal peptidase [K03101; EC 3.4.23.36]

The pathway described above: Protein export - Fusobacterium animalis 4_8
KEGG pathway fus03060
Class: Genetic Information Processing > Folding, sorting and degradation
